AGORA2 Lachnoclostridium nov ERR1022305: Glycerophospholipid metabolism (part 2 of 2)
Organism: Lachnoclostridium nov ERR1022305
157 reactions and 20 genes.
Reactions are grouped by the subsystem they have in other AGORA2 strains.

79. isotetradecanoyl-1-acylglycerol-3-phosphate O-acyltransferase, EC 2.3.1.51
   1-isotetradecanoyl-sn-glycerol 3-phosphate (12-methyl-tridecanoyl, iso-C14) + fa1coa,Iso-C14:0 CoA Isotetradecanoyl-CoA => CoA + H+ + 1,2-diisotetradecanoyl-sn-glycerol 3-phosphate (12-methyl-tridecanoyl, iso-C14)  (cytoplasm)
   Genes: ERR1022305.contigs.RAST.CDS.1121 or ERR1022305.contigs.RAST.CDS.1043
   MetaNetX MNXR28673

80. isotetradecanoyl-phosphatidate cytidylyltransferase, EC 2.7.7.41
   CTP + H+ + 1,2-diisotetradecanoyl-sn-glycerol 3-phosphate (12-methyl-tridecanoyl, iso-C14) => CDP-1,2-diisotetradecanoylglycerol (12-methyl-tridecanoyl, iso-C14) + Diphosphate  (cytoplasm)
   Genes: ERR1022305.contigs.RAST.CDS.353
   MetaNetX MNXR80503

81. isotetradecanoyl-CDPdiacylglycerolsn-glycerol-3-phosphate 3-phosphatidyltransferase, EC 2.7.8.5
   CDP-1,2-diisotetradecanoylglycerol (12-methyl-tridecanoyl, iso-C14) + Glycerol 3-phosphate => CMP + H+ + Phosphatidylglycerophosphate (12-methyltridecanoyl, iso-C14)  (cytoplasm)
   Genes: ERR1022305.contigs.RAST.CDS.2826
   MetaNetX MNXR28718

82. isopentadecanoyl-glycerol-3-phosphate O-acyltransferase, EC 2.3.1.15
   Glycerol 3-phosphate + H+ + fa3coa,Iso-C15:0 CoA Isopentadecanoyl-CoA => 1-isopentadecanoyl-sn-glycerol 3-phosphate (13-methyl-tetradecanoyl, iso-C15) + CoA  (cytoplasm)
   Genes: (ERR1022305.contigs.RAST.CDS.660 or ERR1022305.contigs.RAST.CDS.2847) and ERR1022305.contigs.RAST.CDS.1574
   MetaNetX MNXR28665

83. isopentadecanoyl-1-acylglycerol-3-phosphate O-acyltransferase, EC 2.3.1.51
   1-isopentadecanoyl-sn-glycerol 3-phosphate (13-methyl-tetradecanoyl, iso-C15) + fa3coa,Iso-C15:0 CoA Isopentadecanoyl-CoA => CoA + H+ + 1,2-diisopentadecanoyl-sn-glycerol 3-phosphate (13-methyl-tetradecanoyl, iso-C15)  (cytoplasm)
   Genes: ERR1022305.contigs.RAST.CDS.1121 or ERR1022305.contigs.RAST.CDS.1043
   MetaNetX MNXR28674

84. isopentadecanoyl-phosphatidate cytidylyltransferase, EC 2.7.7.41
   CTP + H+ + 1,2-diisopentadecanoyl-sn-glycerol 3-phosphate (13-methyl-tetradecanoyl, iso-C15) => CDP-1,2-diisopentadecanoylglycerol (13-methyl-tetradecanoyl, iso-C15) + Diphosphate  (cytoplasm)
   Genes: ERR1022305.contigs.RAST.CDS.353
   MetaNetX MNXR80504

85. isopentadecanoyl-CDPdiacylglycerolsn-glycerol-3-phosphate 3-phosphatidyltransferase, EC 2.7.8.5
   CDP-1,2-diisopentadecanoylglycerol (13-methyl-tetradecanoyl, iso-C15) + Glycerol 3-phosphate => CMP + H+ + Phosphatidylglycerophosphate (13-methyltetradecanoyl, iso-C15)  (cytoplasm)
   Genes: ERR1022305.contigs.RAST.CDS.2826
   MetaNetX MNXR28719

86. isohexadecanoyl-glycerol-3-phosphate O-acyltransferase, EC 2.3.1.15
   Glycerol 3-phosphate + H+ + fa6coa,Iso-C16:0 CoA Isohexadecanoyl-CoA => 1-isohexadecanoyl-sn-glycerol 3-phosphate (14-methyl-pentadecanoyl, iso-C16) + CoA  (cytoplasm)
   Genes: ERR1022305.contigs.RAST.CDS.1574 and (ERR1022305.contigs.RAST.CDS.2847 or ERR1022305.contigs.RAST.CDS.660)
   MetaNetX MNXR28667

87. isohexadecanoyl-1-acylglycerol-3-phosphate O-acyltransferase, EC 2.3.1.51
   1-isohexadecanoyl-sn-glycerol 3-phosphate (14-methyl-pentadecanoyl, iso-C16) + fa6coa,Iso-C16:0 CoA Isohexadecanoyl-CoA => CoA + H+ + 1,2-diisohexadecanoyl-sn-glycerol 3-phosphate (14-methyl-pentadecanoyl, iso-C16)  (cytoplasm)
   Genes: ERR1022305.contigs.RAST.CDS.1121 or ERR1022305.contigs.RAST.CDS.1043
   MetaNetX MNXR28676

88. isohexadecanoyl-phosphatidate cytidylyltransferase, EC 2.7.7.41
   CTP + H+ + 1,2-diisohexadecanoyl-sn-glycerol 3-phosphate (14-methyl-pentadecanoyl, iso-C16) => CDP-1,2-diisohexadecanoylglycerol (14-methyl-pentadecanoyl, iso-C16) + Diphosphate  (cytoplasm)
   Genes: ERR1022305.contigs.RAST.CDS.353
   MetaNetX MNXR80506

89. isohexadecanoyl-CDPdiacylglycerolsn-glycerol-3-phosphate 3-phosphatidyltransferase, EC 2.7.8.5
   CDP-1,2-diisohexadecanoylglycerol (14-methyl-pentadecanoyl, iso-C16) + Glycerol 3-phosphate => CMP + H+ + Phosphatidylglycerophosphate (14-methylpentadecanoyl, iso-C16)  (cytoplasm)
   Genes: ERR1022305.contigs.RAST.CDS.2826
   MetaNetX MNXR28721

90. isoheptadecanoyl-glycerol-3-phosphate O-acyltransferase, EC 2.3.1.15
   Glycerol 3-phosphate + fa11coa, Iso-C17:0 CoA Isoheptadecanoyl-CoA => 1-isoheptadecanoyl-sn-glycerol 3-phosphate (15-methyl-hexadecanoyl, iso-C17) + CoA  (cytoplasm)
   Genes: ERR1022305.contigs.RAST.CDS.1574 and (ERR1022305.contigs.RAST.CDS.2847 or ERR1022305.contigs.RAST.CDS.660)
   MetaNetX MNXR28662

91. isoheptadecanoyl-1-acylglycerol-3-phosphate O-acyltransferase, EC 2.3.1.51
   1-isoheptadecanoyl-sn-glycerol 3-phosphate (15-methyl-hexadecanoyl, iso-C17) + fa11coa, Iso-C17:0 CoA Isoheptadecanoyl-CoA => CoA + 1,2-diisoheptadecanoyl-sn-glycerol 3-phosphate (15-methyl-hexadecanoyl, iso-C17)  (cytoplasm)
   Genes: ERR1022305.contigs.RAST.CDS.1043 or ERR1022305.contigs.RAST.CDS.1121
   MetaNetX MNXR28672

92. isoheptadecanoyl-phosphatidate cytidylyltransferase, EC 2.7.7.41
   CTP + H+ + 1,2-diisoheptadecanoyl-sn-glycerol 3-phosphate (15-methyl-hexadecanoyl, iso-C17) => CDP-1,2-diisoheptadecanoylglycerol (15-methyl-hexadecanoyl, iso-C17) + Diphosphate  (cytoplasm)
   Genes: ERR1022305.contigs.RAST.CDS.353
   MetaNetX MNXR80501

93. isoheptadecanoyl-CDPdiacylglycerolsn-glycerol-3-phosphate 3-phosphatidyltransferase, EC 2.7.8.5
   CDP-1,2-diisoheptadecanoylglycerol (15-methyl-hexadecanoyl, iso-C17) + Glycerol 3-phosphate => CMP + H+ + Phosphatidylglycerophosphate (15-methyl-hexadecanoyl, iso-C17)  (cytoplasm)
   Genes: ERR1022305.contigs.RAST.CDS.2826
   MetaNetX MNXR28716

94. isoheptadecanoyl-Phosphatidylglycerophosphate phosphohydrolase, EC 3.1.3.27
   H2O + Phosphatidylglycerophosphate (15-methyl-hexadecanoyl, iso-C17) => Phosphatidylglycerol (15-methyl-hexadecanoyl, iso-C17) + phosphate  (cytoplasm)
   MetaNetX MNXR28722

95. isoheptadecanoyl-CDPdiacylglycerol-serine O-phosphatidyltransferase, EC 2.7.8.8
   CDP-1,2-diisoheptadecanoylglycerol (15-methyl-hexadecanoyl, iso-C17) + L-serine => CMP + H+ + Phosphatidylserine (15-methyl-hexadecanoyl, iso-C17)  (cytoplasm)
   MetaNetX MNXR28683

96. isoheptadecanoyl-phosphatidylserine decarboxylase, EC 4.1.1.65
   H+ + Phosphatidylserine (15-methyl-hexadecanoyl, iso-C17) => CO2 + Phosphatidylethanolamine (15-methyl-hexadecanoyl, iso-C17)  (cytoplasm)
   MetaNetX MNXR28689

97. glycerol-3-phosphate cytidylyltransferase, EC 2.7.7.39
   CTP + Glycerol 3-phosphate + H+ => CDPglycerol + Diphosphate  (cytoplasm)
   MetaNetX MNXR99874

98. glycerol-3-phosphate dehydrogenase (NADP), EC 1.1.1.94
   Glycerol 3-phosphate + NADP+ => Dihydroxyacetone phosphate + H+ + NADPH  (cytoplasm)
   Genes: ERR1022305.contigs.RAST.CDS.2846
   Rhea 11099; KEGG R00844; MetaNetX MNXR99877

99. glycerol-3-phosphate dehydrogenase (ubiquinone-8), EC 1.1.99.5
   Glycerol 3-phosphate + Ubiquinone-8 => Dihydroxyacetone phosphate + Ubiquinol-8  (cytoplasm)
   Genes: unknown gene and ERR1022305.contigs.RAST.CDS.207
   MetaNetX MNXR69074

100. glycerol-3-phosphate dehydrogenase (menaquinone-8), EC 1.1.99.5
   Glycerol 3-phosphate + Menaquinone 8 => Dihydroxyacetone phosphate + Menaquinol 8  (cytoplasm)
   Genes: unknown gene and ERR1022305.contigs.RAST.CDS.207
   MetaNetX MNXR26706

101. glycerol-3-phosphate dehydrogenase (demethylmenaquinone-8), EC 1.1.99.5
   2-Demethylmenaquinone 8 + Glycerol 3-phosphate => 2-Demethylmenaquinol 8 + Dihydroxyacetone phosphate  (cytoplasm)
   Genes: unknown gene and ERR1022305.contigs.RAST.CDS.207
   MetaNetX MNXR69075

102. glycerol 3 phosphate dehydrogenase FAD, EC 1.1.5.3
   FAD + Glycerol 3-phosphate => Dihydroxyacetone phosphate + FADH2  (cytoplasm)
   Genes: ERR1022305.contigs.RAST.CDS.207
   MetaNetX MNXR82937

103. Phosphatidylserine syntase (n-C18:0), EC 2.7.8.8
   CDP-1,2-dioctadecanoylglycerol + L-serine => CMP + H+ + phosphatidylserine (dioctadecanoyl, n-C18:0)  (cytoplasm)
   MetaNetX MNXR69817

104. Phosphatidylserine decarboxylase (n-C18:0), EC 4.1.1.65
   H+ + phosphatidylserine (dioctadecanoyl, n-C18:0) => CO2 + phosphatidylethanolamine (dioctadecanoyl, n-C18:0)  (cytoplasm)
   MetaNetX MNXR69806

105. anteisopentadecanoyl-UDP-glucosyltransferase (monoglucosyl)
   1,2-Dianteisopentadecanoyl-sn-glycerol + UDPglucose <=> H+ + Monoglucosyl-1,2 dianteisopentadecanoylglycerol + UDP  (cytoplasm)
   Genes: ERR1022305.contigs.RAST.CDS.659
   MetaNetX MNXR80532

106. anteisopentadecanoyl-UDP-glucosyltransferase (diglucosyl)
   Monoglucosyl-1,2 dianteisopentadecanoylglycerol + UDPglucose <=> Diglucosyl-1,2 dianteisopentadecanoylglycerol + H+ + UDP  (cytoplasm)
   Genes: ERR1022305.contigs.RAST.CDS.659
   MetaNetX MNXR80523

107. diacylglycerol kinase (n-C12:0), EC 2.7.1.107
   1,2-Diacyl-sn-glycerol (didodecanoyl, n-C12:0) + ATP => ADP + H+ + 1,2-didodecanoyl-sn-glycerol 3-phosphate  (cytoplasm)
   Genes: ERR1022305.contigs.RAST.CDS.473
   MetaNetX MNXR94179

108. diacylglycerol kinase (n-C14:0), EC 2.7.1.107
   1,2-Diacyl-sn-glycerol (ditetradecanoyl, n-C14:0) + ATP => ADP + H+ + 1,2-ditetradecanoyl-sn-glycerol 3-phosphate  (cytoplasm)
   Genes: ERR1022305.contigs.RAST.CDS.473
   MetaNetX MNXR94180

109. diacylglycerol kinase (n-C14:1), EC 2.7.1.107
   1,2-Diacyl-sn-glycerol (ditetradec-7-enoyl, n-C14:1) + ATP => ADP + H+ + 1,2-ditetradec-7-enoyl-sn-glycerol 3-phosphate  (cytoplasm)
   Genes: ERR1022305.contigs.RAST.CDS.473
   MetaNetX MNXR94181

110. diacylglycerol kinase (n-C16:0), EC 2.7.1.107
   1,2-Diacyl-sn-glycerol (dihexadecanoyl, n-C16:0) + ATP => ADP + H+ + 1,2-dihexadecanoyl-sn-glycerol 3-phosphate  (cytoplasm)
   Genes: ERR1022305.contigs.RAST.CDS.473
   MetaNetX MNXR82117

111. diacylglycerol kinase (n-C16:1), EC 2.7.1.107
   1,2-Diacyl-sn-glycerol (dihexadec-9-enoyl, n-C16:1) + ATP => ADP + H+ + 1,2-dihexadec-9-enoyl-sn-glycerol 3-phosphate  (cytoplasm)
   Genes: ERR1022305.contigs.RAST.CDS.473
   MetaNetX MNXR94182

112. diacylglycerol kinase (n-C18:0), EC 2.7.1.107
   1,2-Diacyl-sn-glycerol (dioctadecanoyl, n-C18:0) + ATP => ADP + H+ + 1,2-dioctadecanoyl-sn-glycerol 3-phosphate  (cytoplasm)
   Genes: ERR1022305.contigs.RAST.CDS.473
   MetaNetX MNXR94183

113. diacylglycerol kinase (n-C18:1), EC 2.7.1.107
   1,2-Diacyl-sn-glycerol (dioctadec-11-enoyl, n-C18:1) + ATP => ADP + H+ + 1,2-dioctadec-11-enoyl-sn-glycerol 3-phosphate  (cytoplasm)
   Genes: ERR1022305.contigs.RAST.CDS.473
   MetaNetX MNXR94184

114. Glycerophosphodiester Phosphodiesterase (Glycerophosphocholine), EC 3.1.4.2, 3.1.4.46
   sn-Glycero-3-phosphocholine + H2O => Choline + Glycerol 3-phosphate + H+  (cytoplasm)
   Genes: ERR1022305.contigs.RAST.CDS.1799
   Rhea 16064; KEGG R01030; MetaNetX MNXR100410

115. anteisoheptadecanoyl-Diacylglycerol kinase, EC 2.7.1.107
   1,2-Dianteisoheptadecanoyl-sn-glycerol + ATP => ADP + H+ + 1,2-dianteisoheptadecanoyl-sn-glycerol 3-phosphate (14-methyl-hexadecanoyl, anteiso-C17)  (cytoplasm)
   Genes: ERR1022305.contigs.RAST.CDS.473
   MetaNetX MNXR28711

116. anteisopentadecanoyl-Diacylglycerol kinase, EC 2.7.1.107
   1,2-Dianteisopentadecanoyl-sn-glycerol + ATP => ADP + H+ + 1,2-dianteisopentadecanoyl-sn-glycerol 3-phosphate (12-methyl-tetradecanoyl, anteiso-C15)  (cytoplasm)
   Genes: ERR1022305.contigs.RAST.CDS.473
   MetaNetX MNXR28714

117. isoheptadecanoyl-Diacylglycerol kinase, EC 2.7.1.107
   1,2-Diisoheptadecanoyl-sn-glycerol + ATP => ADP + H+ + 1,2-diisoheptadecanoyl-sn-glycerol 3-phosphate (15-methyl-hexadecanoyl, iso-C17)  (cytoplasm)
   Genes: ERR1022305.contigs.RAST.CDS.473
   MetaNetX MNXR28710

118. isohexadecanoyl-Diacylglycerol kinase, EC 2.7.1.107
   1,2-Diisohexadecanoyl-sn-glycerol + ATP => ADP + H+ + 1,2-diisohexadecanoyl-sn-glycerol 3-phosphate (14-methyl-pentadecanoyl, iso-C16)  (cytoplasm)
   Genes: ERR1022305.contigs.RAST.CDS.473
   MetaNetX MNXR28715

119. isopentadecanoyl-Diacylglycerol kinase, EC 2.7.1.107
   1,2-Diisopentadecanoyl-sn-glycerol + ATP => ADP + H+ + 1,2-diisopentadecanoyl-sn-glycerol 3-phosphate (13-methyl-tetradecanoyl, iso-C15)  (cytoplasm)
   Genes: ERR1022305.contigs.RAST.CDS.473
   MetaNetX MNXR28713

120. isotetradecanoyl-Diacylglycerol kinase, EC 2.7.1.107
   1,2-Diisotetradecanoyl-sn-glycerol + ATP => ADP + H+ + 1,2-diisotetradecanoyl-sn-glycerol 3-phosphate (12-methyl-tridecanoyl, iso-C14)  (cytoplasm)
   Genes: ERR1022305.contigs.RAST.CDS.473
   MetaNetX MNXR28712

121. Lysophospholipase L1 (2-acylglycerophosphoethanolamine, n-C12:0), EC 3.1.1.5
   1-Acyl-sn-glycero-3-phosphoethanolamine (n-C12:0) + H2O => laurate + sn-Glycero-3-phosphoethanolamine + H+  (cytoplasm)
   Genes: ERR1022305.contigs.RAST.CDS.528
   MetaNetX MNXR94194

122. Glycerophosphodiester phosphodiesterase (Glycerophosphoethanolamine), EC 3.1.4.46
   sn-Glycero-3-phosphoethanolamine + H2O => Ethanolamine + Glycerol 3-phosphate + H+  (cytoplasm)
   Genes: ERR1022305.contigs.RAST.CDS.1799
   MetaNetX MNXR2803

123. Lysophospholipase L1 (2-acylglycerophosphoethanolamine, n-C14:0), EC 3.1.1.5
   1-Acyl-sn-glycero-3-phosphoethanolamine (n-C14:0) + H2O => sn-Glycero-3-phosphoethanolamine + H+ + tetradecanoate (n-C14:0)  (cytoplasm)
   Genes: ERR1022305.contigs.RAST.CDS.528
   MetaNetX MNXR3277

124. Lysophospholipase L1 (2-acylglycerophosphoethanolamine, n-C14:1), EC 3.1.1.5
   1-Acyl-sn-glycero-3-phosphoethanolamine (n-C14:1) + H2O => sn-Glycero-3-phosphoethanolamine + H+ + tetradecenoate (n-C14:1)  (cytoplasm)
   Genes: ERR1022305.contigs.RAST.CDS.528
   MetaNetX MNXR94195

125. Lysophospholipase L1 (2-acylglycerophosphoethanolamine, n-C16:0), EC 3.1.1.5
   1-Acyl-sn-glycero-3-phosphoethanolamine (n-C16:0) + H2O => sn-Glycero-3-phosphoethanolamine + H+ + Hexadecanoate (n-C16:0)  (cytoplasm)
   Genes: ERR1022305.contigs.RAST.CDS.528
   MetaNetX MNXR3279

126. Lysophospholipase L1 (2-acylglycerophosphoethanolamine, n-C16:1), EC 3.1.1.5
   1-Acyl-sn-glycero-3-phosphoethanolamine (n-C16:1) + H2O => sn-Glycero-3-phosphoethanolamine + H+ + Hexadecenoate (n-C16:1)  (cytoplasm)
   Genes: ERR1022305.contigs.RAST.CDS.528
   MetaNetX MNXR94196

127. Lysophospholipase L1 (2-acylglycerophosphoethanolamine, n-C18:0), EC 3.1.1.5
   1-Acyl-sn-glycero-3-phosphoethanolamine (n-C18:0) + H2O => sn-Glycero-3-phosphoethanolamine + H+ + octadecanoate (n-C18:0)  (cytoplasm)
   Genes: ERR1022305.contigs.RAST.CDS.528
   MetaNetX MNXR80382

128. Lysophospholipase L1 (2-acylglycerophosphoethanolamine, n-C18:1), EC 3.1.1.5
   1-Acyl-sn-glycero-3-phosphoethanolamine (n-C18:1) + H2O => sn-Glycero-3-phosphoethanolamine + H+ + octadecenoate (n-C18:1)  (cytoplasm)
   Genes: ERR1022305.contigs.RAST.CDS.528
   MetaNetX MNXR80383

129. Lysophospholipase L1 (2-acylglycerophosphoglycerol, n-C12:0), EC 3.1.1.5
   1-Acyl-sn-glycero-3-phosphoglycerol (n-C12:0) + H2O => laurate + Glycerophosphoglycerol + H+  (cytoplasm)
   Genes: ERR1022305.contigs.RAST.CDS.528
   MetaNetX MNXR94197

130. Glycerophosphodiester phosphodiesterase (Glycerophosphoglycerol), EC 3.1.4.46
   Glycerophosphoglycerol + H2O => Glycerol 3-phosphate + Glycerol + H+  (cytoplasm)
   Genes: ERR1022305.contigs.RAST.CDS.1799
   MetaNetX MNXR69183

131. Lysophospholipase L1 (2-acylglycerophosphoglycerol, n-C14:0), EC 3.1.1.5
   1-Acyl-sn-glycero-3-phosphoglycerol (n-C14:0) + H2O => Glycerophosphoglycerol + H+ + tetradecanoate (n-C14:0)  (cytoplasm)
   Genes: ERR1022305.contigs.RAST.CDS.528
   MetaNetX MNXR94198

132. Lysophospholipase L1 (2-acylglycerophosphoglycerol, n-C14:1), EC 3.1.1.5
   1-Acyl-sn-glycero-3-phosphoglycerol (n-C14:1) + H2O => Glycerophosphoglycerol + H+ + tetradecenoate (n-C14:1)  (cytoplasm)
   Genes: ERR1022305.contigs.RAST.CDS.528
   MetaNetX MNXR94199

133. Lysophospholipase L1 (2-acylglycerophosphoglycerol, n-C16:0), EC 3.1.1.5
   1-Acyl-sn-glycero-3-phosphoglycerol (n-C16:0) + H2O => Glycerophosphoglycerol + H+ + Hexadecanoate (n-C16:0)  (cytoplasm)
   Genes: ERR1022305.contigs.RAST.CDS.528
   MetaNetX MNXR94200

134. Lysophospholipase L1 (2-acylglycerophosphoglycerol, n-C16:1), EC 3.1.1.5
   1-Acyl-sn-glycero-3-phosphoglycerol (n-C16:1) + H2O => Glycerophosphoglycerol + H+ + Hexadecenoate (n-C16:1)  (cytoplasm)
   Genes: ERR1022305.contigs.RAST.CDS.528
   MetaNetX MNXR94201

135. Lysophospholipase L1 (2-acylglycerophosphoglycerol, n-C18:0), EC 3.1.1.5
   1-Acyl-sn-glycero-3-phosphoglycerol (n-C18:0) + H2O => Glycerophosphoglycerol + H+ + octadecanoate (n-C18:0)  (cytoplasm)
   Genes: ERR1022305.contigs.RAST.CDS.528
   MetaNetX MNXR94202

136. Lysophospholipase L1 (2-acylglycerophosphoglycerol, n-C18:1), EC 3.1.1.5
   1-Acyl-sn-glycero-3-phosphoglycerol (n-C18:1) + H2O => Glycerophosphoglycerol + H+ + octadecenoate (n-C18:1)  (cytoplasm)
   Genes: ERR1022305.contigs.RAST.CDS.528
   MetaNetX MNXR69346

137. Lysophospholipase L2 (2-acylglycerophosphotidate, n-C12:0), EC 3.1.1.5
   2-dodecanoyl-sn-glycerol 3-phosphate + H2O => laurate + Glycerol 3-phosphate + 2 H+  (cytoplasm)
   Genes: ERR1022305.contigs.RAST.CDS.528
   MetaNetX MNXR69347

138. Lysophospholipase L2 (2-acylglycerophosphotidate, n-C14:0), EC 3.1.1.5
   2-tetradecanoyl-sn-glycerol 3-phosphate + H2O => Glycerol 3-phosphate + 2 H+ + tetradecanoate (n-C14:0)  (cytoplasm)
   Genes: ERR1022305.contigs.RAST.CDS.528
   MetaNetX MNXR69348

139. Lysophospholipase L2 (2-acylglycerophosphotidate, n-C14:1), EC 3.1.1.5
   2-tetradec-7-enoyl-sn-glycerol 3-phosphate + H2O => Glycerol 3-phosphate + 2 H+ + tetradecenoate (n-C14:1)  (cytoplasm)
   Genes: ERR1022305.contigs.RAST.CDS.528
   MetaNetX MNXR69349

140. Lysophospholipase L2 (2-acylglycerophosphotidate, n-C16:0), EC 3.1.1.5
   2-hexadecanoyl-sn-glycerol 3-phosphate + H2O => Glycerol 3-phosphate + 2 H+ + Hexadecanoate (n-C16:0)  (cytoplasm)
   Genes: ERR1022305.contigs.RAST.CDS.528
   MetaNetX MNXR83224

141. Lysophospholipase L2 (2-acylglycerophosphotidate, n-C16:1), EC 3.1.1.5
   2-hexadec-9-enoyl-sn-glycerol 3-phosphate + H2O => Glycerol 3-phosphate + 2 H+ + Hexadecenoate (n-C16:1)  (cytoplasm)
   Genes: ERR1022305.contigs.RAST.CDS.528
   MetaNetX MNXR80385

142. Lysophospholipase L2 (2-acylglycerophosphotidate, n-C18:0), EC 3.1.1.5
   2-octadecanoyl-sn-glycerol 3-phosphate + H2O => Glycerol 3-phosphate + 2 H+ + octadecanoate (n-C18:0)  (cytoplasm)
   Genes: ERR1022305.contigs.RAST.CDS.528
   MetaNetX MNXR83225

143. Lysophospholipase L2 (2-acylglycerophosphotidate, n-C18:1), EC 3.1.1.5
   2-octadec-11-enoyl-sn-glycerol 3-phosphate + H2O => Glycerol 3-phosphate + 2 H+ + octadecenoate (n-C18:1)  (cytoplasm)
   Genes: ERR1022305.contigs.RAST.CDS.528
   MetaNetX MNXR69352

144. Lysophospholipase L2 (2-acylglycerophosphoethanolamine, n-C12:0), EC 3.1.1.5
   2-Acyl-sn-glycero-3-phosphoethanolamine (n-C12:0) + H2O => laurate + sn-Glycero-3-phosphoethanolamine + H+  (cytoplasm)
   Genes: ERR1022305.contigs.RAST.CDS.528
   MetaNetX MNXR94217

145. Lysophospholipase L2 (2-acylglycerophosphoethanolamine, n-C14:0), EC 3.1.1.5
   2-Acyl-sn-glycero-3-phosphoethanolamine (n-C14:0) + H2O => sn-Glycero-3-phosphoethanolamine + H+ + tetradecanoate (n-C14:0)  (cytoplasm)
   Genes: ERR1022305.contigs.RAST.CDS.528
   MetaNetX MNXR3312

146. Lysophospholipase L2 (2-acylglycerophosphoethanolamine, n-C14:1), EC 3.1.1.5
   2-Acyl-sn-glycero-3-phosphoethanolamine (n-C14:1) + H2O => sn-Glycero-3-phosphoethanolamine + H+ + tetradecenoate (n-C14:1)  (cytoplasm)
   Genes: ERR1022305.contigs.RAST.CDS.528
   MetaNetX MNXR94218

147. Lysophospholipase L2 (2-acylglycerophosphoethanolamine, n-C16:0), EC 3.1.1.5
   2-Acyl-sn-glycero-3-phosphoethanolamine (n-C16:0) + H2O => sn-Glycero-3-phosphoethanolamine + H+ + Hexadecanoate (n-C16:0)  (cytoplasm)
   Genes: ERR1022305.contigs.RAST.CDS.528
   MetaNetX MNXR69370

148. Lysophospholipase L2 (2-acylglycerophosphoethanolamine, n-C16:1), EC 3.1.1.5
   2-Acyl-sn-glycero-3-phosphoethanolamine (n-C16:1) + H2O => sn-Glycero-3-phosphoethanolamine + H+ + Hexadecenoate (n-C16:1)  (cytoplasm)
   Genes: ERR1022305.contigs.RAST.CDS.528
   MetaNetX MNXR94219

149. Lysophospholipase L2 (2-acylglycerophosphoethanolamine, n-C18:0), EC 3.1.1.5
   2-Acyl-sn-glycero-3-phosphoethanolamine (n-C18:0) + H2O => sn-Glycero-3-phosphoethanolamine + H+ + octadecanoate (n-C18:0)  (cytoplasm)
   Genes: ERR1022305.contigs.RAST.CDS.528
   MetaNetX MNXR69371

150. Lysophospholipase L2 (2-acylglycerophosphoethanolamine, n-C18:1), EC 3.1.1.5
   2-Acyl-sn-glycero-3-phosphoethanolamine (n-C18:1) + H2O => sn-Glycero-3-phosphoethanolamine + H+ + octadecenoate (n-C18:1)  (cytoplasm)
   Genes: ERR1022305.contigs.RAST.CDS.528
   MetaNetX MNXR94220

151. Lysophospholipase L2 (2-acylglycerophosphoglycerol, n-C12:0), EC 3.1.1.5
   2-Acyl-sn-glycero-3-phosphoglycerol (n-C12:0) + H2O => laurate + Glycerophosphoglycerol + H+  (cytoplasm)
   Genes: ERR1022305.contigs.RAST.CDS.528
   MetaNetX MNXR94221

152. Lysophospholipase L2 (2-acylglycerophosphoglycerol, n-C14:0), EC 3.1.1.5
   2-Acyl-sn-glycero-3-phosphoglycerol (n-C14:0) + H2O => Glycerophosphoglycerol + H+ + tetradecanoate (n-C14:0)  (cytoplasm)
   Genes: ERR1022305.contigs.RAST.CDS.528
   MetaNetX MNXR94222

153. Lysophospholipase L2 (2-acylglycerophosphoglycerol, n-C14:1), EC 3.1.1.5
   2-Acyl-sn-glycero-3-phosphoglycerol (n-C14:1) + H2O => Glycerophosphoglycerol + H+ + tetradecenoate (n-C14:1)  (cytoplasm)
   Genes: ERR1022305.contigs.RAST.CDS.528
   MetaNetX MNXR94223

154. Lysophospholipase L2 (2-acylglycerophosphoglycerol, n-C16:0), EC 3.1.1.5
   2-Acyl-sn-glycero-3-phosphoglycerol (n-C16:0) + H2O => Glycerophosphoglycerol + H+ + Hexadecanoate (n-C16:0)  (cytoplasm)
   Genes: ERR1022305.contigs.RAST.CDS.528
   MetaNetX MNXR94224

155. Lysophospholipase L2 (2-acylglycerophosphoglycerol, n-C16:1), EC 3.1.1.5
   2-Acyl-sn-glycero-3-phosphoglycerol (n-C16:1) + H2O => Glycerophosphoglycerol + H+ + Hexadecenoate (n-C16:1)  (cytoplasm)
   Genes: ERR1022305.contigs.RAST.CDS.528
   MetaNetX MNXR94225

156. Lysophospholipase L2 (2-acylglycerophosphoglycerol, n-C18:0), EC 3.1.1.5
   2-Acyl-sn-glycero-3-phosphoglycerol (n-C18:0) + H2O => Glycerophosphoglycerol + H+ + octadecanoate (n-C18:0)  (cytoplasm)
   Genes: ERR1022305.contigs.RAST.CDS.528
   MetaNetX MNXR94226

157. Lysophospholipase L2 (2-acylglycerophosphoglycerol, n-C18:1), EC 3.1.1.5
   2-Acyl-sn-glycero-3-phosphoglycerol (n-C18:1) + H2O => Glycerophosphoglycerol + H+ + octadecenoate (n-C18:1)  (cytoplasm)
   Genes: ERR1022305.contigs.RAST.CDS.528
   MetaNetX MNXR94227